Tryptophan metabolism in Saccharomyces cerevisiae S288C
Subsystem of The Consensus Genome-Scale Metabolic Model of Yeast (hongzhonglu/digital_cell_course), a genome-scale metabolic model of Saccharomyces cerevisiae S288C. It holds 11 reactions and 11 genes.

- H2O + indol-3-ylacetaldehyde + NAD → 2 H+ + indole-3-acetate + NADH in the mitochondrion. aldehyde dehydrogenase (indole-3-acetaldehyde, NAD) (EC 1.2.1.5), encoded by ALD4.
- H2O + indol-3-ylacetaldehyde + NADP(+) → 2 H+ + indole-3-acetate + NADPH in the mitochondrion. aldehyde dehydrogenase (indole-3-acetaldehyde, NADP) (EC 1.2.1.5), encoded by ALD5 or ALD4. PMID 9675847.
- H+ + indole-3-pyruvate → CO2 + indol-3-ylacetaldehyde in the cytoplasm. indole-3-pyruvate decarboxylase (EC 4.1.1.-, 4.1.1.1, 4.1.1.43, 4.1.1.74), encoded by PDC6 or PDC1 or PDC5. PMID 12902239.
- H2O + indol-3-ylacetaldehyde + NADP(+) → 2 H+ + indole-3-acetate + NADPH in the cytoplasm. aldehyde dehydrogenase (indole-3-acetaldehyde, NADP) (EC 1.2.1.4), encoded by ALD6.
- L-tryptophan + oxygen → N-formyl-L-kynurenine in the cytoplasm. L-tryptophan:oxygen 2,3-oxidoreductase (decyclizing) (EC 1.13.11.52), encoded by BNA2. PMID 12062417.
- H2O + N-formyl-L-kynurenine → formate + H+ + L-kynurenine in the cytoplasm. N-formyl-L-kynurenine amidohydrolase (EC 3.5.1.9), encoded by BNA7. PMID 18205391.
- H+ + L-kynurenine + NADPH + oxygen → 3-hydroxy-L-kynurenine + H2O + NADP(+) in the cytoplasm. kynurenine 3-monooxygenase (EC 1.14.13.9), encoded by BNA4. PMID 12062417.
- 3-hydroxy-L-kynurenine + H2O → 3-hydroxyanthranilate + H+ + L-alanine in the cytoplasm. 3-hydroxy-L-kynurenine hydrolase (EC 3.7.1.3), encoded by BNA5. model.S(601,40) curated (PR #222)
- 3-hydroxyanthranilate + oxygen → 2-amino-3-carboxymuconate-6-semialdehyde in the cytoplasm. 3-hydroxyanthranilate 3,4-dioxygenase (EC 1.13.11.6), encoded by BNA1. PMID 9539135. KEGG ID curated (PR #220) | model.S(601,42) curated (PR #222)
- 2-amino-3-carboxymuconate-6-semialdehyde → H+ + H2O + quinolinate in the cytoplasm. spontaneous 2-amino-3-carboxymuconate-6-semialdehyde to quinolinate, no gene assigned. PMID 18205391. model.S(601,849) curated (PR #222)
- 2 H+ + NADPH + kynurenic acid → H2O + NADP(+) + quinaldic acid in the cytoplasm. spontaneous kynurenic acid to quinaldic acid, no gene assigned. PMID 18205391. MetaNetX ID curated (PR #220) | KEGG ID curated (PR #220) | model.S(951,848) curated (PR #222) | model.S(955,848) curated (PR #222) | model.S(610,848) curated (PR #222) | model.S(601,848) curated (PR #222)